Terpenoid backbone biosynthesis in an organism or community that the file does not name
Subsystem of Ochrobactrum_A_rhizosphaerae_MAG_02_testmultiplegenomes (TheMEMOLab/SalmonMicrobialGenomeAtlas_SMGA), a genome-scale metabolic model of an organism or community that the file does not name. It holds 13 reactions and 7 genes.

1. 1-deoxy-D-xylulose 5-phosphate synthase, EC 2.2.1.7
   Glyceraldehyde 3-phosphate + H+ + Pyruvate => CO2 + 1-deoxy-D-xylulose 5-phosphate  (cytosol)
   Genes: Ochrobactrum_A_rhizosphaerae_MAG_02__testmultiplegenomes.RAST.CDS.583

2. 1-deoxy-D-xylulose reductoisomerase, EC 1.1.1.267
   1-deoxy-D-xylulose 5-phosphate + H+ + NADPH => 2-C-methyl-D-erythritol 4-phosphate + NADP+  (cytosol)

3. 2-C-methyl-D-erythritol 4-phosphate cytidylyltransferase, EC 2.7.7.60
   2-C-methyl-D-erythritol 4-phosphate + CTP + H+ => 4-(cytidine 5-diphospho)-2-C-methyl-D-erythritol + Diphosphate  (cytosol)
   Genes: Ochrobactrum_A_rhizosphaerae_MAG_02__testmultiplegenomes.RAST.CDS.1926

4. 4-(cytidine 5-diphospho)-2-C-methyl-D-erythritol kinase, EC 2.7.1.148
   4-(cytidine 5-diphospho)-2-C-methyl-D-erythritol + ATP => 2-phospho-4-(cytidine 5-diphospho)-2-C-methyl-D-erythritol + ADP + H+  (cytosol)

5. 2-C-methyl-D-erythritol 2,4-cyclodiphosphate synthase, EC 4.6.1.12
   2-phospho-4-(cytidine 5-diphospho)-2-C-methyl-D-erythritol => 2-C-methyl-D-erythritol 2,4-cyclodiphosphate + CMP  (cytosol)
   Genes: Ochrobactrum_A_rhizosphaerae_MAG_02__testmultiplegenomes.RAST.CDS.1926

6. 2C-methyl-D-erythritol 2,4 cyclodiphosphate dehydratase
   2-C-methyl-D-erythritol 2,4-cyclodiphosphate + NADH => 1-hydroxy-2-methyl-2-(E)-butenyl 4-diphosphate + H2O + NAD+  (cytosol)

7. 1-hydroxy-2-methyl-2-(E)-butenyl 4-diphosphate reductase (dmpp), EC 1.17.1.2
   1-hydroxy-2-methyl-2-(E)-butenyl 4-diphosphate + H+ + NADH => Dimethylallyl diphosphate + H2O + NAD+  (cytosol)
   Genes: Ochrobactrum_A_rhizosphaerae_MAG_02__testmultiplegenomes.RAST.CDS.1502

8. isopentenyl-diphosphateNAD(P)+ oxidoreductase
   1-hydroxy-2-methyl-2-(E)-butenyl 4-diphosphate + H+ + NADPH => H2O + Isopentenyl diphosphate + NADP+  (cytosol)
   Genes: Ochrobactrum_A_rhizosphaerae_MAG_02__testmultiplegenomes.RAST.CDS.1502

9. all-trans-Heptaprenyltransferase
   all-trans-Heptaprenyl diphosphate + Isopentenyl diphosphate => all-trans-Octaprenyl diphosphate + Diphosphate  (cytosol)

10. di-trans,poly-cis-Decaprenyl-diphosphate:isopentenyl-diphosphate
   7 Isopentenyl diphosphate + trans,trans,cis-Geranylgeranyl diphosphate => 7 Diphosphate + Undecaprenyl diphosphate  (cytosol)

11. prenyl transferase
   Farnesyl diphosphate + 4 Isopentenyl diphosphate => all-trans-Heptaprenyl diphosphate + 4 Diphosphate  (cytosol)

12. 1-Deoxy-D-xylulose kinase, EC 2.7.1
   ATP + 1-deoxy-D-xylulose => ADP + 1-deoxy-D-xylulose 5-phosphate + H+  (cytosol)
   Genes: Ochrobactrum_A_rhizosphaerae_MAG_02__testmultiplegenomes.RAST.CDS.1824 or Ochrobactrum_A_rhizosphaerae_MAG_02__testmultiplegenomes.RAST.CDS.184 or Ochrobactrum_A_rhizosphaerae_MAG_02__testmultiplegenomes.RAST.CDS.1120

13. solanesyl-diphosphate:4-hydroxybenzoate nonaprenyltransferase
   4-hydroxybenzoate + all-trans-Nonaprenyl diphosphate; solanesyl diphosphate <=> Nonaprenyl-4-hydroxybenzoate + Diphosphate  (cytosol)
   Genes: Ochrobactrum_A_rhizosphaerae_MAG_02__testmultiplegenomes.RAST.CDS.3760

Genes: Ochrobactrum_A_rhizosphaerae_MAG_02__testmultiplegenomes.RAST.CDS.1502, Ochrobactrum_A_rhizosphaerae_MAG_02__testmultiplegenomes.RAST.CDS.583, Ochrobactrum_A_rhizosphaerae_MAG_02__testmultiplegenomes.RAST.CDS.1824, Ochrobactrum_A_rhizosphaerae_MAG_02__testmultiplegenomes.RAST.CDS.184, Ochrobactrum_A_rhizosphaerae_MAG_02__testmultiplegenomes.RAST.CDS.1120, Ochrobactrum_A_rhizosphaerae_MAG_02__testmultiplegenomes.RAST.CDS.1926, Ochrobactrum_A_rhizosphaerae_MAG_02__testmultiplegenomes.RAST.CDS.3760